lactose degradation III in Blautia producta
Subsystem of YL58 (AGStecher/OMM12-Resource), a genome-scale metabolic model of Blautia producta. It holds 6 reactions and 3 genes.

reaction | equation | compartment | EC | gene rule | PMID
rxn00816_c0: Lactose galactohydrolase | H2O + LACT → D-Glucose + Galactose | cytosol | 3.2.1.23 | QQQ91285_1 or QQQ92092_1 or QQQ95001_1 | -
rxn15136_c0: Lactose galactohydrolase | H2O + beta-Lactose → beta-D-Glucose + beta D-Galactose | cytosol | 3.2.1.108 | QQQ91285_1 or QQQ92092_1 or QQQ95001_1 | -
rxn15230_c0: Lactose galactohydrolase | H2O + LACT → Galactose + ALPHA-D-GLUCOSE | cytosol | 3.2.1.23 | QQQ91285_1 or QQQ92092_1 or QQQ95001_1 | -
rxn15582_c0: Lactose galactohydrolase | H2O + LACT → beta D-Galactose + ALPHA-D-GLUCOSE | cytosol | 3.2.1.108 | QQQ91285_1 or QQQ92092_1 or QQQ95001_1 | -
rxn15588_c0: Lactase | H2O + LACT → beta-D-Glucose + beta D-Galactose | cytosol | 3.2.1.108 | QQQ91285_1 or QQQ92092_1 or QQQ95001_1 | -
rxn35560_c0: Lactose galactohydrolase | H2O + beta-Lactose → D-Glucose + Galactose | cytosol | 3.2.1.108 | QQQ91285_1 or QQQ92092_1 or QQQ95001_1 | -